Steroid biosynthesis in Cronobacter sakazakii
Subsystem of 28141.1048 (emmamglass/ProbioticsAndWomensHealth), a genome-scale metabolic model of Cronobacter sakazakii. It holds 4 reactions and 1 gene.
The model file names no subsystems; reactions are grouped by the subsystem or pathway that their identifiers have in BiGG, VMH, KEGG or MetaCyc, so a group may be only a fragment of its pathway.
The model names genes by KEGG entries, such as thaa:CFI11_22800. These are probably homologs, not this organism's own genes.

1. 5alpha-cholest-7-en-3beta-ol, NAD(P)H:oxygen 5-oxidoreductase, EC 1.14.21.6
   Episterol + NADP ⇌ 5-Dehydroepisterol + NADPH + H+  (cytosol)
   Genes: thaa:CFI11_22800

2. R07491, EC 1.14.21.6, 1.3.3.-
   Episterol ⇌ 2 H+ + 5-Dehydroepisterol  (cytosol)
   Genes: thaa:CFI11_22800

3. rxn07317, EC 1.14.21.6
   delta7-Avenasterol ⇌ 5-Dehydroavenasterol + 2 H+  (cytosol)
   Genes: thaa:CFI11_22800

4. Delta7-Sterol-C5(6)-Desaturase, EC 1.14.21.6
   Lathosterol + NADPH + O2 + H+ → Provitamin D3 + 2 H2O + NADP  (cytosol)
   Genes: thaa:CFI11_22800